One subsystem of Lactobacillus plantarum strain Zhang-LL (Tjmoutinho/Lactobacillus), a genome-scale metabolic model of Lactiplantibacillus plantarum: 18 reactions and 5 genes.
The model file names no subsystems; reactions are grouped by the subsystem or pathway that their identifiers have in BiGG, VMH, KEGG or MetaCyc, so a group may be only a fragment of its pathway.

1. Dodecanoyl-[acyl-carrier protein]:malonyl-CoA C-acyltransferase(decarboxylating, oxoacyl- and enoyl-reducing), EC 1.3.1.9, 2.3.1.86
   NADH + 2 H+ + (2E)-Dodecenoyl-[acp] -> NAD + Dodecanoyl-ACP  (cytosol)
   Genes: 1590_._185_._peg_._1321

2. dodecanoyl-[acyl-carrier-protein]:malonyl-[acyl-carrier-protein] C-acyltransferase (decarboxylating), EC 2.3.1.179, 2.3.1.180, 2.3.1.41
   Dodecanoyl-ACP + Malonyl-acyl-carrierprotein- -> CO2 + 3-oxotetradecanoyl-acp + ACP  (cytosol)
   Genes: (1590_._185_._peg_._1311 or 1590_._185_._peg_._459) and 1590_._185_._peg_._1315

3. [Acyl-carrier-protein] acetyltransferase
   CoA + H+ + hexadecanoyl-acp <-> Palmitoyl-CoA + ACP  (cytosol)
   Genes: 1590_._185_._peg_._1313

4. Malonyl-CoA:[acyl-carrier-protein] S-malonyltransferase, EC 2.3.1.39, 2.3.1.85, 2.3.1.86
   H+ + Malonyl-CoA + ACP <-> CoA + Malonyl-acyl-carrierprotein-  (cytosol)
   Genes: 1590_._185_._peg_._1313

5. butyryl-[acyl-carrier protein]:malonyl-[acyl-carrier-protein] C-acyltransferase (decarboxylating), EC 2.3.1.179, 2.3.1.180, 2.3.1.41
   Butyryl-ACP + Malonyl-acyl-carrierprotein- -> CO2 + 3-Oxohexanoyl-[acp] + ACP  (cytosol)
   Genes: (1590_._185_._peg_._1311 or 1590_._185_._peg_._459) and 1590_._185_._peg_._1315

6. acetyl-CoA:[acyl-carrier-protein] S-acetyltransferase, EC 2.3.1.179, 2.3.1.180, 2.3.1.38
   Acetyl-CoA + ACP <-> CoA + Acetyl-ACP  (cytosol)
   Genes: (1590_._185_._peg_._1311 or 1590_._185_._peg_._459) and 1590_._185_._peg_._1315

7. Acyl-[acyl-carrier-protein]:malonyl-[acyl-carrier-protein] C-acyltransferase (decarboxylating), EC 2.3.1.179, 2.3.1.180, 2.3.1.41
   Malonyl-acyl-carrierprotein- + Acetyl-ACP -> CO2 + Acetoacetyl-ACP + ACP  (cytosol)
   Genes: (1590_._185_._peg_._1311 or 1590_._185_._peg_._459) and 1590_._185_._peg_._1315

8. hexanoyl-[acyl-carrier protein]:malonyl-[acyl-carrier-protein] C-acyltransferase (decarboxylating), EC 2.3.1.179, 2.3.1.180, 2.3.1.41
   H+ + Hexanoyl-ACP + Malonyl-acyl-carrierprotein- -> CO2 + 3-oxooctanoyl-acp + ACP  (cytosol)
   Genes: (1590_._185_._peg_._1311 or 1590_._185_._peg_._459) and 1590_._185_._peg_._1315

9. Decanoyl-[acyl-carrier protein]:malonyl-[acyl-carrier-protein] C-acyltransferase (decarboxylating), EC 2.3.1.179, 2.3.1.180, 2.3.1.41
   Decanoyl-ACP + Malonyl-acyl-carrierprotein- -> CO2 + 3-oxododecanoyl-acp + ACP  (cytosol)
   Genes: (1590_._185_._peg_._1311 or 1590_._185_._peg_._459) and 1590_._185_._peg_._1315

10. Tetradecanoyl-[acyl-carrier protein]:malonyl-[acyl-carrier-protein] C-acyltransferase (decarboxylating), EC 2.3.1.179, 2.3.1.180, 2.3.1.41
   Myristoyl-ACP + Malonyl-acyl-carrierprotein- -> CO2 + 3-oxohexadecanoyl-acp + ACP  (cytosol)
   Genes: (1590_._185_._peg_._1311 or 1590_._185_._peg_._459) and 1590_._185_._peg_._1315

11. Octanoyl-[acyl-carrier protein]:malonyl-[acyl-carrier-protein] C-acyltransferase (decarboxylating), EC 2.3.1.179, 2.3.1.180, 2.3.1.41
   Octanoyl-ACP + Malonyl-acyl-carrierprotein- -> CO2 + 3-oxodecanoyl-acp + ACP  (cytosol)
   Genes: (1590_._185_._peg_._1311 or 1590_._185_._peg_._459) and 1590_._185_._peg_._1315

12. Decanoyl-[acyl-carrier protein]:malonyl-CoA C-acyltransferase(decarboxylating, oxoacyl- and enoyl-reducing), EC 1.3.1.9, 2.3.1.86
   NADH + 2 H+ + (2E)-Decenoyl-[acp] -> NAD + Decanoyl-ACP  (cytosol)
   Genes: 1590_._185_._peg_._1321

13. Butyryl-[acyl-carrier protein]:malonyl-CoA C-acyltransferase(decarboxylating, oxoacyl- and enoyl-reducing), EC 1.3.1.9, 2.3.1.86
   NADH + 2 H+ + But-2-enoyl-[acyl-carrier protein] -> NAD + Butyryl-ACP  (cytosol)
   Genes: 1590_._185_._peg_._1321

14. rxn07579, EC 1.3.1.-, 1.3.1.9
   NADH + H+ + (2E)-Octadecenoyl-[acp] <-> NAD + Stearoyl-[acyl-carrier protein]  (cytosol)
   Genes: 1590_._185_._peg_._1321

15. Octanoyl-[acyl-carrier protein]:malonyl-CoA C-acyltransferase(decarboxylating, oxoacyl- and enoyl-reducing), EC 1.3.1.9, 2.3.1.86
   NADH + H+ + (2E)-Octenoyl-[acp] -> NAD + Octanoyl-ACP  (cytosol)
   Genes: 1590_._185_._peg_._1321

16. Hexadecanoyl-[acyl-carrier protein]:malonyl-CoA C-acyltransferase(decarboxylating, oxoacyl- and enoyl-reducing), EC 1.3.1.9, 2.3.1.86
   NADH + H+ + (2E)-Hexadecenoyl-[acp] -> NAD + hexadecanoyl-acp  (cytosol)
   Genes: 1590_._185_._peg_._1321

17. Tetradecanoyl-[acyl-carrier protein]:malonyl-CoA C-acyltransferase(decarboxylating, oxoacyl- and enoyl-reducing), EC 1.3.1.9, 2.3.1.86
   NADH + 2 H+ + (2E)-Tetradecenoyl-[acp] -> NAD + Myristoyl-ACP  (cytosol)
   Genes: 1590_._185_._peg_._1321

18. Hexanoyl-[acyl-carrier protein]:malonyl-CoA C-acyltransferase(decarboxylating, oxoacyl- and enoyl-reducing), EC 1.3.1.9, 2.3.1.86
   NADH + H+ + (2E)-Hexenoyl-[acp] -> NAD + Hexanoyl-ACP  (cytosol)
   Genes: 1590_._185_._peg_._1321

Subsystem: Fatty acid biosynthesis